One subsystem of AGORA2 Blautia nov ERR1022294, a genome-scale metabolic model of Blautia nov ERR1022294, version 2.01: 10 reactions and 11 genes.

- 5-amino-1-(5-phospho-D-ribosyl)imidazole-4-carboxylate + H+ => 5-amino-1-(5-phospho-D-ribosyl)imidazole + CO2 in the cytosol. 5aizc decarboxylase (EC 4.1.1.21), encoded by (ERR1022294.contigs.RAST.CDS.2346 and unknown gene) or ERR1022294.contigs.RAST.CDS.2346. MetaNetX MNXR81638.
- Adenosine + H2O + H+ => Inosine + Ammonium in the cytosol. Adenosine Deaminase (EC 3.5.4.4), encoded by ERR1022294.contigs.RAST.CDS.1507. Rhea 24411; KEGG R01560; MetaNetX MNXR95432.
- Inosine + phosphate <=> Hypoxanthine + alpha-D-Ribose 1-phosphate in the cytosol. Purine-Nucleoside Phosphorylase (Inosine) (EC 2.4.2.1, 2.4.2.15), encoded by ERR1022294.contigs.RAST.CDS.1510. Rhea 27649; KEGG R01863; MetaNetX MNXR103347.
- Deoxyinosine + phosphate <=> 2-Deoxy-D-ribose 1-phosphate + Hypoxanthine in the cytosol. Purine-Nucleoside Phosphorylase (Deoxyinosine) (EC 2.4.2.1, 2.4.2.4), encoded by ERR1022294.contigs.RAST.CDS.1510. Rhea 27753; KEGG R02748; MetaNetX MNXR103348.
- 2-deoxyadenosine + phosphate <=> 2-Deoxy-D-ribose 1-phosphate + Adenine in the cytosol. Purine-Nucleoside Phosphorylase (Deoxyadenosine) (EC 2.4.2.1), encoded by ERR1022294.contigs.RAST.CDS.1510. Rhea 27745; KEGG R02557; MetaNetX MNXR103344.
- Deoxyguanosine + phosphate <=> 2-Deoxy-D-ribose 1-phosphate + Guanine in the cytosol. Purine-Nucleoside Phosphorylase (Deoxyguanosine) (EC 2.4.2.1, 2.4.2.4), encoded by ERR1022294.contigs.RAST.CDS.1510. Rhea 27741; KEGG R01969; MetaNetX MNXR103346.
- Guanine + H2O + H+ => Ammonium + Xanthine in the cytosol. Guanine Deaminase (EC 3.5.4.3), encoded by ERR1022294.contigs.RAST.CDS.1847. Rhea 14668; KEGG R01676; MetaNetX MNXR100464.
- 5-Phospho-alpha-D-ribose 1-diphosphate + Xanthine => Diphosphate + Xanthosine 5-phosphate in the cytosol. xanthine phosphoribosyltransferase (EC 2.4.2.22, 2.4.2.8), encoded by ERR1022294.contigs.RAST.CDS.621 or ERR1022294.contigs.RAST.CDS.3455. KEGG R02142; MetaNetX MNXR105243.
- H2O + NAD+ + Xanthine => H+ + NADH + Urate in the cytosol. Xanthine:NAD+ Oxidoreductase (EC 1.17.1.4), encoded by (ERR1022294.contigs.RAST.CDS.3019 or ERR1022294.contigs.RAST.CDS.3017) and (ERR1022294.contigs.RAST.CDS.1522 or ERR1022294.contigs.RAST.CDS.3016) and ERR1022294.contigs.RAST.CDS.3015. MetaNetX MNXR5348.
- Guanosine + phosphate <=> Guanine + alpha-D-Ribose 1-phosphate in the cytosol. Purine-Nucleoside Phosphorylase (Guanosine) (EC 2.4.2.1, 2.4.2.15), encoded by ERR1022294.contigs.RAST.CDS.1510. Rhea 13236; KEGG R02147; MetaNetX MNXR103345.

Genes: ERR1022294.contigs.RAST.CDS.2346, ERR1022294.contigs.RAST.CDS.1507, ERR1022294.contigs.RAST.CDS.1847, ERR1022294.contigs.RAST.CDS.1510, ERR1022294.contigs.RAST.CDS.621, ERR1022294.contigs.RAST.CDS.3455, ERR1022294.contigs.RAST.CDS.3019, ERR1022294.contigs.RAST.CDS.3017, ERR1022294.contigs.RAST.CDS.1522, ERR1022294.contigs.RAST.CDS.3016, ERR1022294.contigs.RAST.CDS.3015

Subsystem: Purine catabolism